One subsystem of AGORA2 Staphylococcus saprophyticus subsp saprophyticus ATCC 15305, a genome-scale metabolic model of Staphylococcus saprophyticus subsp saprophyticus ATCC 15305, version 2.01: 18 reactions and 23 genes.

reaction | equation | compartment | EC | gene rule | PMID
aldehyde dehydrogenase (aminoacetaldehyde, nad[c]) | Aminoacetaldehyde + Water + Nicotinamide adenine dinucleotide <=> Glycine + 2 proton + Nicotinamide adenine dinucleotide - reduced | cytosol | 1.2.1.3 | g.966.peg.2478 or g.966.peg.2232 | -
2-Oxogluterate synthase | Carbon dioxide + Nicotinamide adenine dinucleotide - reduced + Succinyl-CoA => 2-Oxoglutarate + Coenzyme A + Nicotinamide adenine dinucleotide | cytosol | 1.2.4.2, 1.8.1.4, 2.3.1.61 | 342451.4.peg.605 or 342451.4.peg.606 | -
alcohol dehydrogenase (glycerol) | D-Glyceraldehyde + proton + Nicotinamide adenine dinucleotide - reduced <=> Glycerol + Nicotinamide adenine dinucleotide | cytosol | 1.1.1.1 | g.966.peg.1188 or g.966.peg.240 | -
Dihydroxyacetone phosphotransferase | glycerone + Phosphoenolpyruvate => Dihydroxyacetone phosphate + Pyruvate | cytosol | 2.7.1.121 | g.966.peg.1261 or g.966.peg.1261 or g.966.peg.1140 or g.966.peg.1842 | -
pyruvate oxidase | Water + Pyruvate + Ubiquinone-8 => Acetate + Carbon dioxide + Ubiquinol-8 | cytosol | 1.2.2.2 | g.966.peg.1752 or g.966.peg.1752 | -
acetate kinase | Acetate + ATP <=> Acetyl phosphate + ADP | cytosol | 2.7.2.1 | g.966.peg.504 | -
acylphosphatase (2) | Acetyl phosphate + Water => Acetate + proton + hydrogenphosphate | cytosol | 3.6.1.7 | g.966.peg.374 | -
phosphotransacetylase | Acetyl-CoA + hydrogenphosphate <=> Acetyl phosphate + Coenzyme A | cytosol | 2.3.1.8 | g.966.peg.1158 | -
pyruvate decarboxylase | proton + Pyruvate => Acetaldehyde + Carbon dioxide | cytosol | 4.1.1.1 | g.966.peg.100 or g.966.peg.100 | -
acetaldehyde dehydrogenase (acetylating) | Acetaldehyde + Coenzyme A + Nicotinamide adenine dinucleotide <=> Acetyl-CoA + proton + Nicotinamide adenine dinucleotide - reduced | cytosol | 1.2.1.10 | - | -
Acetyl-CoA:carbon-dioxide ligase (ADP-forming) | Acetyl-CoA + Carboxybiotin-carboxyl-carrier protein => Holocarboxylase (biotin covalent bound to Lys residue of apoC) + Malonyl-CoA | cytosol | 6.4.1.2 | g.966.peg.406 and g.966.peg.610 | -
Hydroxyacylglutathione Hydrolase | Water + (R)-S-lactoylglutathionate(1-) => Reduced glutathione + proton + D-lactate | cytosol | 3.1.2.6 | g.966.peg.999 | -
Lactaldehyde Dehydrogenase | Water + (S)-lactaldehyde + Nicotinamide adenine dinucleotide => 2 proton + L-lactate + Nicotinamide adenine dinucleotide - reduced | cytosol | 1.2.1.22 | g.966.peg.572 or g.966.peg.1023 | -
S lactate acetaldehyde lyase formate forming | L-lactate => Acetaldehyde + Formate | cytosol | - | g.966.peg.2122 | -
L-Lactate dehydrogenase, irreversible | 2 Ferricytochrome c + L-lactate => 2 Ferrocytochrome C + 2 proton + Pyruvate | cytosol | - | g.966.peg.1874 or g.966.peg.11 | -
L-Lactate dehydrogenase (ubiquinone) | L-lactate + Ubiquinone-8 => Pyruvate + Ubiquinol-8 | cytosol | 1.1.2.3 | g.966.peg.11 or g.966.peg.1874 | -
L-Lactate dehydrogenase (menaquinone) | L-lactate + Menaquinone 8 => Menaquinol 8 + Pyruvate | cytosol | 1.1.2.3 | g.966.peg.1874 or g.966.peg.11 | -
Malic Enzyme (NADP) | L-malate + Nicotinamide adenine dinucleotide phosphate => Carbon dioxide + Nicotinamide adenine dinucleotide phosphate - reduced + Pyruvate | cytosol | 1.1.1.40 | g.966.peg.358 | -

Genes: g.966.peg.2478, g.966.peg.2232, g.966.peg.406, g.966.peg.610, g.966.peg.504, g.966.peg.374, 342451.4.peg.605, 342451.4.peg.606, g.966.peg.1188, g.966.peg.240, g.966.peg.1261, g.966.peg.1140, g.966.peg.1842, g.966.peg.999, g.966.peg.2122, g.966.peg.572, g.966.peg.1023, g.966.peg.1874, g.966.peg.11, g.966.peg.358, g.966.peg.1752, g.966.peg.1158, g.966.peg.100

Subsystem: Pyruvate metabolism